# Viral life cycle - HIV-1 - Streptococcus anginosus C238
KEGG pathway sanc03250
Organism: Streptococcus anginosus C238 (Prokaryotes > Bacteria > Bacilli > Streptococcus)
Derived from the reference map by orthology, which does not show that the pathway is active here.
Class: Genetic Information Processing > Information processing in viruses

Genes
* ppiA (SANR_0537): putative peptidyl-prolyl cis-trans isomerase [K03767; EC 5.2.1.8]
